Reactions with no subsystem in Escherichia coli str. K-12 substr. MG1655 (part 75 of 91)
Subsystem of iML1515_RBA (SchubertP/DeleteriousGenes), a genome-scale metabolic model of Escherichia coli str. K-12 substr. MG1655. It holds 5462 reactions and 1613 genes.

- macromolecule b3918 (P06282) [cytosol] + 8.33184 fwd efficiency CDAPPA180_enzyme [cytosol] => 0.251 compartment density for c [cytosol] + 0.251 compartment density for cell [cell]. CDAPPA180_enzyme concentration (µmol), encoded by cdh.
- macromolecule b3918 (P06282) [cytosol] + 8.33184 fwd efficiency CDAPPA120_enzyme [cytosol] => 0.251 compartment density for c [cytosol] + 0.251 compartment density for cell [cell]. CDAPPA120_enzyme concentration (µmol), encoded by cdh.
- 0.001 N-Formylmethionyl-tRNA + 0.511 GTP + 0.768 H2O + 0.045 L-Alanyl-tRNA(Ala) + 0.003 L-Cysteinyl-tRNA(Cys) + 0.01 L-Aspartyl-tRNA(Asp) + 0.021 L-Glutamyl-tRNA(Glu) + 0.006 L-Phenylalanyl-tRNA(Phe) + 0.022 Glycyl-tRNA(Gly) + 0.008 L-Histidyl-tRNA(His) + 0.019 L-Isoleucyl-tRNA(Ile) + 0.016 L-Lysine-tRNA (Lys) + 0.017 L-Leucyl-tRNA(Leu) + 0.007 L-Methionyl-tRNA (Met) + 0.009 L-Asparaginyl-tRNA(Asn) + 0.007 L-Prolyl-tRNA(Pro) + 0.011 L-Glutaminyl-tRNA(Gln) + 0.008 L-Arginyl-tRNA(Arg) + 0.011 L-Seryl-tRNA(Ser) + 0.009 L-Threonyl-tRNA(Thr) + 0.019 L-Valyl-tRNA(Val) + 0.002 L-Tryptophanyl-tRNA(Trp) + 0.005 L-Tyrosyl-tRNA(Tyr) + 0.255 ATP => 0.008 TRNA(Met) + 0.001 L-Methionine + 0.001 Formate + 0.511 GDP + 0.766 Phosphate + 1.022 H+ + 0.045 TRNA(Ala) + 0.003 TRNA(Cys) + 0.01 TRNA(Asp) + 0.021 TRNA (Glu) + 0.006 TRNA(Phe) + 0.022 TRNA(Gly) + 0.008 TRNA(His) + 0.019 TRNA(Ile) + 0.016 TRNA(Lys) + 0.017 TRNA(Leu) + 0.009 TRNA Asn C10H17O10PR2 + 0.007 TRNA(Pro) + 0.011 TRNA(Gln) + 0.008 TRNA(Arg) + 0.011 TRNA(Ser) + 0.009 TRNA(Thr) + 0.019 TRNA(Val) + 0.002 TRNA(Trp) + 0.005 TRNA(Tyr) + 0.255 capacity pm_translation + 0.255 ADP + 0.0255 capacity pm_folding + macromolecule b3919 (P0A858) in the cytosol. production reaction for b3919 (µmol), no gene assigned.
- 2 macromolecule b3919 (P0A858) [cytosol] + 654.466 fwd efficiency TPI_enzyme [cytosol] + 28.0485 rev efficiency TPI_enzyme [cytosol] => 0.51 compartment density for c [cytosol] + 0.51 compartment density for cell [cell]. TPI_enzyme concentration (µmol), encoded by tpiA.
- 0.001 N-Formylmethionyl-tRNA + 0.497 GTP + 0.747 H2O + 0.019 L-Alanyl-tRNA(Ala) + 0.002 L-Cysteinyl-tRNA(Cys) + 0.012 L-Aspartyl-tRNA(Asp) + 0.017 L-Glutamyl-tRNA(Glu) + 0.007 L-Phenylalanyl-tRNA(Phe) + 0.017 Glycyl-tRNA(Gly) + 0.007 L-Histidyl-tRNA(His) + 0.007 L-Isoleucyl-tRNA(Ile) + 0.012 L-Lysine-tRNA (Lys) + 0.032 L-Leucyl-tRNA(Leu) + 0.008 L-Methionyl-tRNA (Met) + 0.006 L-Asparaginyl-tRNA(Asn) + 0.014 L-Prolyl-tRNA(Pro) + 0.011 L-Glutaminyl-tRNA(Gln) + 0.014 L-Arginyl-tRNA(Arg) + 0.012 L-Seryl-tRNA(Ser) + 0.019 L-Threonyl-tRNA(Thr) + 0.02 L-Valyl-tRNA(Val) + 0.004 L-Tryptophanyl-tRNA(Trp) + 0.008 L-Tyrosyl-tRNA(Tyr) + 0.001 FAD + 0.248 ATP => 0.009 TRNA(Met) + 0.001 L-Methionine + 0.001 Formate + 0.497 GDP + 0.745 Phosphate + 0.994 H+ + 0.019 TRNA(Ala) + 0.002 TRNA(Cys) + 0.012 TRNA(Asp) + 0.017 TRNA (Glu) + 0.007 TRNA(Phe) + 0.017 TRNA(Gly) + 0.007 TRNA(His) + 0.007 TRNA(Ile) + 0.012 TRNA(Lys) + 0.032 TRNA(Leu) + 0.006 TRNA Asn C10H17O10PR2 + 0.014 TRNA(Pro) + 0.011 TRNA(Gln) + 0.014 TRNA(Arg) + 0.012 TRNA(Ser) + 0.019 TRNA(Thr) + 0.02 TRNA(Val) + 0.004 TRNA(Trp) + 0.008 TRNA(Tyr) + 0.248 capacity pm_translation + 0.248 ADP + 0.0248 capacity pm_folding + macromolecule b3924 (P28861) in the cytosol. production reaction for b3924 (µmol), no gene assigned.
- macromolecule b3924 (P28861) [cytosol] + 2 macromolecule b4237 (P0A9N8) [cytosol] + 2 macromolecule b4238 (P28903) [cytosol] + 6.52608 fwd efficiency RNTR3c2_iso1_enzyme [cytosol] => 1.98 compartment density for c [cytosol] + 1.98 compartment density for cell [cell]. RNTR3c2_iso1_enzyme concentration (µmol), encoded by fpr and nrdG and nrdD.
- macromolecule b3924 (P28861) [cytosol] + 2 macromolecule b4237 (P0A9N8) [cytosol] + 2 macromolecule b4238 (P28903) [cytosol] + 6.52608 fwd efficiency RNTR1c2_iso1_enzyme [cytosol] => 1.98 compartment density for c [cytosol] + 1.98 compartment density for cell [cell]. RNTR1c2_iso1_enzyme concentration (µmol), encoded by fpr and nrdG and nrdD.
- macromolecule b3924 (P28861) [cytosol] + 1.93912 fwd efficiency FLDR2_enzyme [cytosol] => 0.248 compartment density for c [cytosol] + 0.248 compartment density for cell [cell]. FLDR2_enzyme concentration (µmol), encoded by fpr.
- macromolecule b3924 (P28861) [cytosol] + 2 macromolecule b4237 (P0A9N8) [cytosol] + 2 macromolecule b4238 (P28903) [cytosol] + 6.52608 fwd efficiency RNTR4c2_iso1_enzyme [cytosol] => 1.98 compartment density for c [cytosol] + 1.98 compartment density for cell [cell]. RNTR4c2_iso1_enzyme concentration (µmol), encoded by fpr and nrdG and nrdD.
- macromolecule b3924 (P28861) [cytosol] + 2 macromolecule b4237 (P0A9N8) [cytosol] + 2 macromolecule b4238 (P28903) [cytosol] + 6.52608 fwd efficiency RNTR2c2_iso1_enzyme [cytosol] => 1.98 compartment density for c [cytosol] + 1.98 compartment density for cell [cell]. RNTR2c2_iso1_enzyme concentration (µmol), encoded by fpr and nrdG and nrdD.
- 0.001 N-Formylmethionyl-tRNA + 0.673 GTP + 1.011 H2O + 0.039 L-Alanyl-tRNA(Ala) + 0.003 L-Cysteinyl-tRNA(Cys) + 0.025 L-Aspartyl-tRNA(Asp) + 0.021 L-Glutamyl-tRNA(Glu) + 0.004 L-Phenylalanyl-tRNA(Phe) + 0.037 Glycyl-tRNA(Gly) + 0.004 L-Histidyl-tRNA(His) + 0.028 L-Isoleucyl-tRNA(Ile) + 0.015 L-Lysine-tRNA (Lys) + 0.032 L-Leucyl-tRNA(Leu) + 0.014 L-Methionyl-tRNA (Met) + 0.014 L-Asparaginyl-tRNA(Asn) + 0.011 L-Prolyl-tRNA(Pro) + 0.007 L-Glutaminyl-tRNA(Gln) + 0.024 L-Arginyl-tRNA(Arg) + 0.011 L-Seryl-tRNA(Ser) + 0.016 L-Threonyl-tRNA(Thr) + 0.025 L-Valyl-tRNA(Val) + 0.001 L-Tryptophanyl-tRNA(Trp) + 0.005 L-Tyrosyl-tRNA(Tyr) + 0.001 Manganese + 0.336 ATP => 0.015 TRNA(Met) + 0.001 L-Methionine + 0.001 Formate + 0.673 GDP + 1.009 Phosphate + 1.346 H+ + 0.039 TRNA(Ala) + 0.003 TRNA(Cys) + 0.025 TRNA(Asp) + 0.021 TRNA (Glu) + 0.004 TRNA(Phe) + 0.037 TRNA(Gly) + 0.004 TRNA(His) + 0.028 TRNA(Ile) + 0.015 TRNA(Lys) + 0.032 TRNA(Leu) + 0.014 TRNA Asn C10H17O10PR2 + 0.011 TRNA(Pro) + 0.007 TRNA(Gln) + 0.024 TRNA(Arg) + 0.011 TRNA(Ser) + 0.016 TRNA(Thr) + 0.025 TRNA(Val) + 0.001 TRNA(Trp) + 0.005 TRNA(Tyr) + 0.336 capacity pm_translation + 0.336 ADP + 0.0336 capacity pm_folding + macromolecule b3925 (P0A9C9) in the cytosol. production reaction for b3925 (µmol), no gene assigned.
- 2 macromolecule b3925 (P0A9C9) [cytosol] + 12.3869 fwd efficiency FBP_iso3_enzyme [cytosol] => 0.672 compartment density for c [cytosol] + 0.672 compartment density for cell [cell]. FBP_iso3_enzyme concentration (µmol), encoded by glpX.
- 0.001 N-Formylmethionyl-tRNA + 1.005 GTP + 1.509 H2O + 0.046 L-Alanyl-tRNA(Ala) + 0.005 L-Cysteinyl-tRNA(Cys) + 0.027 L-Aspartyl-tRNA(Asp) + 0.04 L-Glutamyl-tRNA(Glu) + 0.014 L-Phenylalanyl-tRNA(Phe) + 0.043 Glycyl-tRNA(Gly) + 0.009 L-Histidyl-tRNA(His) + 0.034 L-Isoleucyl-tRNA(Ile) + 0.022 L-Lysine-tRNA (Lys) + 0.036 L-Leucyl-tRNA(Leu) + 0.015 L-Methionyl-tRNA (Met) + 0.02 L-Asparaginyl-tRNA(Asn) + 0.014 L-Prolyl-tRNA(Pro) + 0.02 L-Glutaminyl-tRNA(Gln) + 0.032 L-Arginyl-tRNA(Arg) + 0.021 L-Seryl-tRNA(Ser) + 0.037 L-Threonyl-tRNA(Thr) + 0.036 L-Valyl-tRNA(Val) + 0.013 L-Tryptophanyl-tRNA(Trp) + 0.018 L-Tyrosyl-tRNA(Tyr) + 0.502 ATP => 0.016 TRNA(Met) + 0.001 L-Methionine + 0.001 Formate + 1.005 GDP + 1.507 Phosphate + 2.01 H+ + 0.046 TRNA(Ala) + 0.005 TRNA(Cys) + 0.027 TRNA(Asp) + 0.04 TRNA (Glu) + 0.014 TRNA(Phe) + 0.043 TRNA(Gly) + 0.009 TRNA(His) + 0.034 TRNA(Ile) + 0.022 TRNA(Lys) + 0.036 TRNA(Leu) + 0.02 TRNA Asn C10H17O10PR2 + 0.014 TRNA(Pro) + 0.02 TRNA(Gln) + 0.032 TRNA(Arg) + 0.021 TRNA(Ser) + 0.037 TRNA(Thr) + 0.036 TRNA(Val) + 0.013 TRNA(Trp) + 0.018 TRNA(Tyr) + 0.502 capacity pm_translation + 0.502 ADP + 0.0502 capacity pm_folding + macromolecule b3926 (P0A6F3) in the cytosol. production reaction for b3926 (µmol), no gene assigned.
- 4 macromolecule b3926 (P0A6F3) [cytosol] + 940.072 fwd efficiency GLYK_enzyme [cytosol] => 2.008 compartment density for c [cytosol] + 2.008 compartment density for cell [cell]. GLYK_enzyme concentration (µmol), encoded by glpK.
- 0.001 N-Formylmethionyl-tRNA [cytosol] + 0.563 GTP [cytosol] + 0.846 H2O [cytosol] + 0.034 L-Alanyl-tRNA(Ala) [cytosol] + 0.006 L-Cysteinyl-tRNA(Cys) [cytosol] + 0.008 L-Aspartyl-tRNA(Asp) [cytosol] + 0.009 L-Glutamyl-tRNA(Glu) [cytosol] + 0.021 L-Phenylalanyl-tRNA(Phe) [cytosol] + 0.032 Glycyl-tRNA(Gly) [cytosol] + 0.005 L-Histidyl-tRNA(His) [cytosol] + 0.021 L-Isoleucyl-tRNA(Ile) [cytosol] + 0.008 L-Lysine-tRNA (Lys) [cytosol] + 0.03 L-Leucyl-tRNA(Leu) [cytosol] + 0.006 L-Methionyl-tRNA (Met) [cytosol] + 0.007 L-Asparaginyl-tRNA(Asn) [cytosol] + 0.015 L-Prolyl-tRNA(Pro) [cytosol] + 0.007 L-Glutaminyl-tRNA(Gln) [cytosol] + 0.007 L-Arginyl-tRNA(Arg) [cytosol] + 0.012 L-Seryl-tRNA(Ser) [cytosol] + 0.015 L-Threonyl-tRNA(Thr) [cytosol] + 0.026 L-Valyl-tRNA(Val) [cytosol] + 0.005 L-Tryptophanyl-tRNA(Trp) [cytosol] + 0.007 L-Tyrosyl-tRNA(Tyr) [cytosol] + 0.281 ATP [cytosol] => 0.007 TRNA(Met) [cytosol] + 0.001 L-Methionine [cytosol] + 0.001 Formate [cytosol] + 0.563 GDP [cytosol] + 0.844 Phosphate [cytosol] + 1.126 H+ [cytosol] + 0.034 TRNA(Ala) [cytosol] + 0.006 TRNA(Cys) [cytosol] + 0.008 TRNA(Asp) [cytosol] + 0.009 TRNA (Glu) [cytosol] + 0.021 TRNA(Phe) [cytosol] + 0.032 TRNA(Gly) [cytosol] + 0.005 TRNA(His) [cytosol] + 0.021 TRNA(Ile) [cytosol] + 0.008 TRNA(Lys) [cytosol] + 0.03 TRNA(Leu) [cytosol] + 0.007 TRNA Asn C10H17O10PR2 [cytosol] + 0.015 TRNA(Pro) [cytosol] + 0.007 TRNA(Gln) [cytosol] + 0.007 TRNA(Arg) [cytosol] + 0.012 TRNA(Ser) [cytosol] + 0.015 TRNA(Thr) [cytosol] + 0.026 TRNA(Val) [cytosol] + 0.005 TRNA(Trp) [cytosol] + 0.007 TRNA(Tyr) [cytosol] + 0.281 capacity pm_translation [cytosol] + 0.281 ADP [cytosol] + 0.0281 capacity pm_folding [cytosol] + macromolecule b3927 (P0AER0) [inner membrane]. production reaction for b3927 (µmol), no gene assigned.
- 4 macromolecule b3927 (P0AER0) [inner membrane] + 15.84 fwd efficiency GLYALDtpp_enzyme [cytosol] + 15.84 rev efficiency GLYALDtpp_enzyme [cytosol] => 1.124 compartment density for im [inner membrane] + 1.124 compartment density for cell [cell]. GLYALDtpp_enzyme concentration (µmol), encoded by glpF.
- 4 macromolecule b3927 (P0AER0) [inner membrane] + 15.84 fwd efficiency UREAtpp_enzyme [cytosol] + 15.84 rev efficiency UREAtpp_enzyme [cytosol] => 1.124 compartment density for im [inner membrane] + 1.124 compartment density for cell [cell]. UREAtpp_enzyme concentration (µmol), encoded by glpF.
- 4 macromolecule b3927 (P0AER0) [inner membrane] + 15.84 fwd efficiency GLYtpp_enzyme [cytosol] + 15.84 rev efficiency GLYtpp_enzyme [cytosol] => 1.124 compartment density for im [inner membrane] + 1.124 compartment density for cell [cell]. GLYtpp_enzyme concentration (µmol), encoded by glpF.
- 4 macromolecule b3927 (P0AER0) [inner membrane] + 15.84 fwd efficiency GLYCtpp_enzyme [cytosol] + 15.84 rev efficiency GLYCtpp_enzyme [cytosol] => 1.124 compartment density for im [inner membrane] + 1.124 compartment density for cell [cell]. GLYCtpp_enzyme concentration (µmol), encoded by glpF.
- 0.001 N-Formylmethionyl-tRNA + 0.617 GTP + 0.927 H2O + 0.034 L-Alanyl-tRNA(Ala) + 0.005 L-Cysteinyl-tRNA(Cys) + 0.01 L-Aspartyl-tRNA(Asp) + 0.007 L-Glutamyl-tRNA(Glu) + 0.011 L-Phenylalanyl-tRNA(Phe) + 0.025 Glycyl-tRNA(Gly) + 0.005 L-Histidyl-tRNA(His) + 0.021 L-Isoleucyl-tRNA(Ile) + 0.008 L-Lysine-tRNA (Lys) + 0.056 L-Leucyl-tRNA(Leu) + 0.009 L-Methionyl-tRNA (Met) + 0.012 L-Asparaginyl-tRNA(Asn) + 0.011 L-Prolyl-tRNA(Pro) + 0.011 L-Glutaminyl-tRNA(Gln) + 0.015 L-Arginyl-tRNA(Arg) + 0.014 L-Seryl-tRNA(Ser) + 0.016 L-Threonyl-tRNA(Thr) + 0.023 L-Valyl-tRNA(Val) + 0.008 L-Tryptophanyl-tRNA(Trp) + 0.007 L-Tyrosyl-tRNA(Tyr) + 0.308 ATP => 0.01 TRNA(Met) + 0.001 L-Methionine + 0.001 Formate + 0.617 GDP + 0.925 Phosphate + 1.234 H+ + 0.034 TRNA(Ala) + 0.005 TRNA(Cys) + 0.01 TRNA(Asp) + 0.007 TRNA (Glu) + 0.011 TRNA(Phe) + 0.025 TRNA(Gly) + 0.005 TRNA(His) + 0.021 TRNA(Ile) + 0.008 TRNA(Lys) + 0.056 TRNA(Leu) + 0.012 TRNA Asn C10H17O10PR2 + 0.011 TRNA(Pro) + 0.011 TRNA(Gln) + 0.015 TRNA(Arg) + 0.014 TRNA(Ser) + 0.016 TRNA(Thr) + 0.023 TRNA(Val) + 0.008 TRNA(Trp) + 0.007 TRNA(Tyr) + 0.308 capacity pm_translation + 0.308 ADP + 0.0308 capacity pm_folding + macromolecule b3930 (P32166) in the cytosol. production reaction for b3930 (µmol), no gene assigned.
- macromolecule b3930 (P32166) [cytosol] + 4.45104 fwd efficiency DHNAOT4_enzyme [cytosol] => 0.308 compartment density for c [cytosol] + 0.308 compartment density for cell [cell]. DHNAOT4_enzyme concentration (µmol), encoded by menA.
- 0.001 N-Formylmethionyl-tRNA + 0.141 GTP + 0.213 H2O + 0.002 L-Alanyl-tRNA(Ala) + 0.004 L-Cysteinyl-tRNA(Cys) + 0.005 L-Aspartyl-tRNA(Asp) + 0.002 L-Glutamyl-tRNA(Glu) + 0.004 L-Phenylalanyl-tRNA(Phe) + 0.006 Glycyl-tRNA(Gly) + 0.003 L-Histidyl-tRNA(His) + 0.004 L-Isoleucyl-tRNA(Ile) + 0.008 L-Lysine-tRNA (Lys) + 0.002 L-Leucyl-tRNA(Leu) + 0.002 L-Methionyl-tRNA (Met) + 0.004 L-Asparaginyl-tRNA(Asn) + 0.003 L-Prolyl-tRNA(Pro) + 0.001 L-Glutaminyl-tRNA(Gln) + 0.005 L-Arginyl-tRNA(Arg) + 0.005 L-Seryl-tRNA(Ser) + 0.004 L-Threonyl-tRNA(Thr) + 0.005 L-Valyl-tRNA(Val) + 0.001 L-Tyrosyl-tRNA(Tyr) + 0.001 Zinc + 0.07 ATP => 0.003 TRNA(Met) + 0.001 L-Methionine + 0.001 Formate + 0.141 GDP + 0.211 Phosphate + 0.282 H+ + 0.002 TRNA(Ala) + 0.004 TRNA(Cys) + 0.005 TRNA(Asp) + 0.002 TRNA (Glu) + 0.004 TRNA(Phe) + 0.006 TRNA(Gly) + 0.003 TRNA(His) + 0.004 TRNA(Ile) + 0.008 TRNA(Lys) + 0.002 TRNA(Leu) + 0.004 TRNA Asn C10H17O10PR2 + 0.003 TRNA(Pro) + 0.001 TRNA(Gln) + 0.005 TRNA(Arg) + 0.005 TRNA(Ser) + 0.004 TRNA(Thr) + 0.005 TRNA(Val) + 0.001 TRNA(Tyr) + 0.07 capacity pm_translation + 0.07 ADP + 0.007 capacity pm_folding + macromolecule b3936 (P0A7M9) in the cytosol. production reaction for b3936 (µmol), no gene assigned.
- 0.001 N-Formylmethionyl-tRNA + 0.773 GTP + 1.161 H2O + 0.043 L-Alanyl-tRNA(Ala) + 0.005 L-Cysteinyl-tRNA(Cys) + 0.021 L-Aspartyl-tRNA(Asp) + 0.021 L-Glutamyl-tRNA(Glu) + 0.012 L-Phenylalanyl-tRNA(Phe) + 0.035 Glycyl-tRNA(Gly) + 0.011 L-Histidyl-tRNA(His) + 0.014 L-Isoleucyl-tRNA(Ile) + 0.013 L-Lysine-tRNA (Lys) + 0.05 L-Leucyl-tRNA(Leu) + 0.006 L-Methionyl-tRNA (Met) + 0.015 L-Asparaginyl-tRNA(Asn) + 0.017 L-Prolyl-tRNA(Pro) + 0.014 L-Glutaminyl-tRNA(Gln) + 0.023 L-Arginyl-tRNA(Arg) + 0.022 L-Seryl-tRNA(Ser) + 0.021 L-Threonyl-tRNA(Thr) + 0.031 L-Valyl-tRNA(Val) + 0.002 L-Tryptophanyl-tRNA(Trp) + 0.01 L-Tyrosyl-tRNA(Tyr) + 0.001 Pyridoxal 5'-phosphate + 0.386 ATP => 0.007 TRNA(Met) + 0.001 L-Methionine + 0.001 Formate + 0.773 GDP + 1.159 Phosphate + 1.546 H+ + 0.043 TRNA(Ala) + 0.005 TRNA(Cys) + 0.021 TRNA(Asp) + 0.021 TRNA (Glu) + 0.012 TRNA(Phe) + 0.035 TRNA(Gly) + 0.011 TRNA(His) + 0.014 TRNA(Ile) + 0.013 TRNA(Lys) + 0.05 TRNA(Leu) + 0.015 TRNA Asn C10H17O10PR2 + 0.017 TRNA(Pro) + 0.014 TRNA(Gln) + 0.023 TRNA(Arg) + 0.022 TRNA(Ser) + 0.021 TRNA(Thr) + 0.031 TRNA(Val) + 0.002 TRNA(Trp) + 0.01 TRNA(Tyr) + 0.386 capacity pm_translation + 0.386 ADP + 0.0386 capacity pm_folding + macromolecule b3939 (P00935) in the cytosol. production reaction for b3939 (µmol), no gene assigned.
- 4 macromolecule b3939 (P00935) [cytosol] + 48.0328 fwd efficiency SHSL1_enzyme [cytosol] => 1.544 compartment density for c [cytosol] + 1.544 compartment density for cell [cell]. SHSL1_enzyme concentration (µmol), encoded by metB.
- 0.001 N-Formylmethionyl-tRNA + 1.621 GTP + 2.433 H2O + 0.083 L-Alanyl-tRNA(Ala) + 0.009 L-Cysteinyl-tRNA(Cys) + 0.057 L-Aspartyl-tRNA(Asp) + 0.044 L-Glutamyl-tRNA(Glu) + 0.028 L-Phenylalanyl-tRNA(Phe) + 0.063 Glycyl-tRNA(Gly) + 0.02 L-Histidyl-tRNA(His) + 0.034 L-Isoleucyl-tRNA(Ile) + 0.02 L-Lysine-tRNA (Lys) + 0.102 L-Leucyl-tRNA(Leu) + 0.01 L-Methionyl-tRNA (Met) + 0.022 L-Asparaginyl-tRNA(Asn) + 0.028 L-Prolyl-tRNA(Pro) + 0.048 L-Glutaminyl-tRNA(Gln) + 0.057 L-Arginyl-tRNA(Arg) + 0.061 L-Seryl-tRNA(Ser) + 0.029 L-Threonyl-tRNA(Thr) + 0.066 L-Valyl-tRNA(Val) + 0.012 L-Tryptophanyl-tRNA(Trp) + 0.017 L-Tyrosyl-tRNA(Tyr) + 0.001 Potassium + 0.81 ATP => 0.011 TRNA(Met) + 0.001 L-Methionine + 0.001 Formate + 1.621 GDP + 2.431 Phosphate + 3.242 H+ + 0.083 TRNA(Ala) + 0.009 TRNA(Cys) + 0.057 TRNA(Asp) + 0.044 TRNA (Glu) + 0.028 TRNA(Phe) + 0.063 TRNA(Gly) + 0.02 TRNA(His) + 0.034 TRNA(Ile) + 0.02 TRNA(Lys) + 0.102 TRNA(Leu) + 0.022 TRNA Asn C10H17O10PR2 + 0.028 TRNA(Pro) + 0.048 TRNA(Gln) + 0.057 TRNA(Arg) + 0.061 TRNA(Ser) + 0.029 TRNA(Thr) + 0.066 TRNA(Val) + 0.012 TRNA(Trp) + 0.017 TRNA(Tyr) + 0.81 capacity pm_translation + 0.81 ADP + 0.081 capacity pm_folding + macromolecule b3940 (P00562) in the cytosol. production reaction for b3940 (µmol), no gene assigned.
- 2 macromolecule b3940 (P00562) [cytosol] + 43.2182 fwd efficiency ASPK_iso2_enzyme [cytosol] + 43.2182 rev efficiency ASPK_iso2_enzyme [cytosol] => 1.62 compartment density for c [cytosol] + 1.62 compartment density for cell [cell]. ASPK_iso2_enzyme concentration (µmol), encoded by metL.
- 2 macromolecule b3940 (P00562) [cytosol] + 81.4356 fwd efficiency HSDy_iso2_enzyme [cytosol] + 81.4356 rev efficiency HSDy_iso2_enzyme [cytosol] => 1.62 compartment density for c [cytosol] + 1.62 compartment density for cell [cell]. HSDy_iso2_enzyme concentration (µmol), encoded by metL.
- 0.001 N-Formylmethionyl-tRNA + 0.593 GTP + 0.891 H2O + 0.029 L-Alanyl-tRNA(Ala) + 0.003 L-Cysteinyl-tRNA(Cys) + 0.023 L-Aspartyl-tRNA(Asp) + 0.016 L-Glutamyl-tRNA(Glu) + 0.016 L-Phenylalanyl-tRNA(Phe) + 0.017 Glycyl-tRNA(Gly) + 0.007 L-Histidyl-tRNA(His) + 0.019 L-Isoleucyl-tRNA(Ile) + 0.015 L-Lysine-tRNA (Lys) + 0.024 L-Leucyl-tRNA(Leu) + 0.009 L-Methionyl-tRNA (Met) + 0.012 L-Asparaginyl-tRNA(Asn) + 0.014 L-Prolyl-tRNA(Pro) + 0.009 L-Glutaminyl-tRNA(Gln) + 0.02 L-Arginyl-tRNA(Arg) + 0.02 L-Seryl-tRNA(Ser) + 0.014 L-Threonyl-tRNA(Thr) + 0.019 L-Valyl-tRNA(Val) + 0.003 L-Tryptophanyl-tRNA(Trp) + 0.007 L-Tyrosyl-tRNA(Tyr) + 0.001 FAD + 0.296 ATP => 0.01 TRNA(Met) + 0.001 L-Methionine + 0.001 Formate + 0.593 GDP + 0.889 Phosphate + 1.186 H+ + 0.029 TRNA(Ala) + 0.003 TRNA(Cys) + 0.023 TRNA(Asp) + 0.016 TRNA (Glu) + 0.016 TRNA(Phe) + 0.017 TRNA(Gly) + 0.007 TRNA(His) + 0.019 TRNA(Ile) + 0.015 TRNA(Lys) + 0.024 TRNA(Leu) + 0.012 TRNA Asn C10H17O10PR2 + 0.014 TRNA(Pro) + 0.009 TRNA(Gln) + 0.02 TRNA(Arg) + 0.02 TRNA(Ser) + 0.014 TRNA(Thr) + 0.019 TRNA(Val) + 0.003 TRNA(Trp) + 0.007 TRNA(Tyr) + 0.296 capacity pm_translation + 0.296 ADP + 0.0296 capacity pm_folding + macromolecule b3941 (P0AEZ1) in the cytosol. production reaction for b3941 (µmol), no gene assigned.
- 4 macromolecule b3941 (P0AEZ1) [cytosol] + 21.0189 fwd efficiency MTHFR2_enzyme [cytosol] => 1.184 compartment density for c [cytosol] + 1.184 compartment density for cell [cell]. MTHFR2_enzyme concentration (µmol), encoded by metF.
- 0.001 N-Formylmethionyl-tRNA + 1.453 GTP + 2.181 H2O + 0.077 L-Alanyl-tRNA(Ala) + 0.001 L-Cysteinyl-tRNA(Cys) + 0.055 L-Aspartyl-tRNA(Asp) + 0.044 L-Glutamyl-tRNA(Glu) + 0.036 L-Phenylalanyl-tRNA(Phe) + 0.065 Glycyl-tRNA(Gly) + 0.013 L-Histidyl-tRNA(His) + 0.028 L-Isoleucyl-tRNA(Ile) + 0.035 L-Lysine-tRNA (Lys) + 0.063 L-Leucyl-tRNA(Leu) + 0.013 L-Methionyl-tRNA (Met) + 0.028 L-Asparaginyl-tRNA(Asn) + 0.04 L-Prolyl-tRNA(Pro) + 0.024 L-Glutaminyl-tRNA(Gln) + 0.041 L-Arginyl-tRNA(Arg) + 0.044 L-Seryl-tRNA(Ser) + 0.039 L-Threonyl-tRNA(Thr) + 0.043 L-Valyl-tRNA(Val) + 0.022 L-Tryptophanyl-tRNA(Trp) + 0.015 L-Tyrosyl-tRNA(Tyr) + 0.002 Protoheme + 0.726 ATP => 0.014 TRNA(Met) + 0.001 L-Methionine + 0.001 Formate + 1.453 GDP + 2.179 Phosphate + 2.906 H+ + 0.077 TRNA(Ala) + 0.001 TRNA(Cys) + 0.055 TRNA(Asp) + 0.044 TRNA (Glu) + 0.036 TRNA(Phe) + 0.065 TRNA(Gly) + 0.013 TRNA(His) + 0.028 TRNA(Ile) + 0.035 TRNA(Lys) + 0.063 TRNA(Leu) + 0.028 TRNA Asn C10H17O10PR2 + 0.04 TRNA(Pro) + 0.024 TRNA(Gln) + 0.041 TRNA(Arg) + 0.044 TRNA(Ser) + 0.039 TRNA(Thr) + 0.043 TRNA(Val) + 0.022 TRNA(Trp) + 0.015 TRNA(Tyr) + 0.726 capacity pm_translation + 0.726 ADP + 0.0726 capacity pm_folding + macromolecule b3942 (P13029) in the cytosol. production reaction for b3942 (µmol), no gene assigned.
- 4 macromolecule b3942 (P13029) [cytosol] + 361.912 fwd efficiency CAT_iso2_enzyme [cytosol] => 2.904 compartment density for c [cytosol] + 2.904 compartment density for cell [cell]. CAT_iso2_enzyme concentration (µmol), encoded by katG.
- 0.001 N-Formylmethionyl-tRNA [cytosol] + 0.603 GTP [cytosol] + 0.906 H2O [cytosol] + 0.039 L-Alanyl-tRNA(Ala) [cytosol] + 0.003 L-Cysteinyl-tRNA(Cys) [cytosol] + 0.004 L-Aspartyl-tRNA(Asp) [cytosol] + 0.005 L-Glutamyl-tRNA(Glu) [cytosol] + 0.016 L-Phenylalanyl-tRNA(Phe) [cytosol] + 0.021 Glycyl-tRNA(Gly) [cytosol] + 0.001 L-Histidyl-tRNA(His) [cytosol] + 0.019 L-Isoleucyl-tRNA(Ile) [cytosol] + 0.011 L-Lysine-tRNA (Lys) [cytosol] + 0.05 L-Leucyl-tRNA(Leu) [cytosol] + 0.009 L-Methionyl-tRNA (Met) [cytosol] + 0.003 L-Asparaginyl-tRNA(Asn) [cytosol] + 0.011 L-Prolyl-tRNA(Pro) [cytosol] + 0.009 L-Glutaminyl-tRNA(Gln) [cytosol] + 0.013 L-Arginyl-tRNA(Arg) [cytosol] + 0.026 L-Seryl-tRNA(Ser) [cytosol] + 0.011 L-Threonyl-tRNA(Thr) [cytosol] + 0.029 L-Valyl-tRNA(Val) [cytosol] + 0.013 L-Tryptophanyl-tRNA(Trp) [cytosol] + 0.008 L-Tyrosyl-tRNA(Tyr) [cytosol] + 0.301 ATP [cytosol] => 0.01 TRNA(Met) [cytosol] + 0.001 L-Methionine [cytosol] + 0.001 Formate [cytosol] + 0.603 GDP [cytosol] + 0.904 Phosphate [cytosol] + 1.206 H+ [cytosol] + 0.039 TRNA(Ala) [cytosol] + 0.003 TRNA(Cys) [cytosol] + 0.004 TRNA(Asp) [cytosol] + 0.005 TRNA (Glu) [cytosol] + 0.016 TRNA(Phe) [cytosol] + 0.021 TRNA(Gly) [cytosol] + 0.001 TRNA(His) [cytosol] + 0.019 TRNA(Ile) [cytosol] + 0.011 TRNA(Lys) [cytosol] + 0.05 TRNA(Leu) [cytosol] + 0.003 TRNA Asn C10H17O10PR2 [cytosol] + 0.011 TRNA(Pro) [cytosol] + 0.009 TRNA(Gln) [cytosol] + 0.013 TRNA(Arg) [cytosol] + 0.026 TRNA(Ser) [cytosol] + 0.011 TRNA(Thr) [cytosol] + 0.029 TRNA(Val) [cytosol] + 0.013 TRNA(Trp) [cytosol] + 0.008 TRNA(Tyr) [cytosol] + 0.301 capacity pm_translation [cytosol] + 0.301 ADP [cytosol] + 0.0301 capacity pm_folding [cytosol] + macromolecule b3943 (P0ABT8) [inner membrane]. production reaction for b3943 (µmol), no gene assigned.
- macromolecule b3943 (P0ABT8) [inner membrane] + 15.84 fwd efficiency CYSItpp_enzyme [cytosol] => 0.301 compartment density for im [inner membrane] + 0.301 compartment density for cell [cell]. CYSItpp_enzyme concentration (µmol), encoded by yijE.
- 0.001 N-Formylmethionyl-tRNA + 0.735 GTP + 1.104 H2O + 0.057 L-Alanyl-tRNA(Ala) + 0.007 L-Cysteinyl-tRNA(Cys) + 0.016 L-Aspartyl-tRNA(Asp) + 0.029 L-Glutamyl-tRNA(Glu) + 0.01 L-Phenylalanyl-tRNA(Phe) + 0.035 Glycyl-tRNA(Gly) + 0.009 L-Histidyl-tRNA(His) + 0.022 L-Isoleucyl-tRNA(Ile) + 0.013 L-Lysine-tRNA (Lys) + 0.037 L-Leucyl-tRNA(Leu) + 0.007 L-Methionyl-tRNA (Met) + 0.01 L-Asparaginyl-tRNA(Asn) + 0.016 L-Prolyl-tRNA(Pro) + 0.013 L-Glutaminyl-tRNA(Gln) + 0.012 L-Arginyl-tRNA(Arg) + 0.012 L-Seryl-tRNA(Ser) + 0.022 L-Threonyl-tRNA(Thr) + 0.027 L-Valyl-tRNA(Val) + 0.003 L-Tryptophanyl-tRNA(Trp) + 0.01 L-Tyrosyl-tRNA(Tyr) + 0.001 Zinc + 0.367 ATP => 0.008 TRNA(Met) + 0.001 L-Methionine + 0.001 Formate + 0.735 GDP + 1.102 Phosphate + 1.47 H+ + 0.057 TRNA(Ala) + 0.007 TRNA(Cys) + 0.016 TRNA(Asp) + 0.029 TRNA (Glu) + 0.01 TRNA(Phe) + 0.035 TRNA(Gly) + 0.009 TRNA(His) + 0.022 TRNA(Ile) + 0.013 TRNA(Lys) + 0.037 TRNA(Leu) + 0.01 TRNA Asn C10H17O10PR2 + 0.016 TRNA(Pro) + 0.013 TRNA(Gln) + 0.012 TRNA(Arg) + 0.012 TRNA(Ser) + 0.022 TRNA(Thr) + 0.027 TRNA(Val) + 0.003 TRNA(Trp) + 0.01 TRNA(Tyr) + 0.367 capacity pm_translation + 0.367 ADP + 0.0367 capacity pm_folding + macromolecule b3945 (P0A9S5) in the cytosol. production reaction for b3945 (µmol), no gene assigned.
- 8 macromolecule b3945 (P0A9S5) [cytosol] + 135.21 fwd efficiency ALR4x_enzyme [cytosol] => 2.936 compartment density for c [cytosol] + 2.936 compartment density for cell [cell]. ALR4x_enzyme concentration (µmol), encoded by gldA.
- 8 macromolecule b3945 (P0A9S5) [cytosol] + 151.557 fwd efficiency APPLDHr_enzyme [cytosol] + 151.557 rev efficiency APPLDHr_enzyme [cytosol] => 2.936 compartment density for c [cytosol] + 2.936 compartment density for cell [cell]. APPLDHr_enzyme concentration (µmol), encoded by gldA.
- 8 macromolecule b3945 (P0A9S5) [cytosol] + 121.144 fwd efficiency LALDO2x_enzyme [cytosol] => 2.936 compartment density for c [cytosol] + 2.936 compartment density for cell [cell]. LALDO2x_enzyme concentration (µmol), encoded by gldA.
- 8 macromolecule b3945 (P0A9S5) [cytosol] + 394.733 fwd efficiency GLYCDx_enzyme [cytosol] => 2.936 compartment density for c [cytosol] + 2.936 compartment density for cell [cell]. GLYCDx_enzyme concentration (µmol), encoded by gldA.
- 0.001 N-Formylmethionyl-tRNA + 0.441 GTP + 0.663 H2O + 0.032 L-Alanyl-tRNA(Ala) + 0.002 L-Cysteinyl-tRNA(Cys) + 0.009 L-Aspartyl-tRNA(Asp) + 0.017 L-Glutamyl-tRNA(Glu) + 0.005 L-Phenylalanyl-tRNA(Phe) + 0.015 Glycyl-tRNA(Gly) + 0.003 L-Histidyl-tRNA(His) + 0.016 L-Isoleucyl-tRNA(Ile) + 0.01 L-Lysine-tRNA (Lys) + 0.024 L-Leucyl-tRNA(Leu) + 0.006 L-Methionyl-tRNA (Met) + 0.005 L-Asparaginyl-tRNA(Asn) + 0.01 L-Prolyl-tRNA(Pro) + 0.01 L-Glutaminyl-tRNA(Gln) + 0.009 L-Arginyl-tRNA(Arg) + 0.01 L-Seryl-tRNA(Ser) + 0.015 L-Threonyl-tRNA(Thr) + 0.016 L-Valyl-tRNA(Val) + 0.002 L-Tryptophanyl-tRNA(Trp) + 0.004 L-Tyrosyl-tRNA(Tyr) + 0.22 ATP => 0.007 TRNA(Met) + 0.001 L-Methionine + 0.001 Formate + 0.441 GDP + 0.661 Phosphate + 0.882 H+ + 0.032 TRNA(Ala) + 0.002 TRNA(Cys) + 0.009 TRNA(Asp) + 0.017 TRNA (Glu) + 0.005 TRNA(Phe) + 0.015 TRNA(Gly) + 0.003 TRNA(His) + 0.016 TRNA(Ile) + 0.01 TRNA(Lys) + 0.024 TRNA(Leu) + 0.005 TRNA Asn C10H17O10PR2 + 0.01 TRNA(Pro) + 0.01 TRNA(Gln) + 0.009 TRNA(Arg) + 0.01 TRNA(Ser) + 0.015 TRNA(Thr) + 0.016 TRNA(Val) + 0.002 TRNA(Trp) + 0.004 TRNA(Tyr) + 0.22 capacity pm_translation + 0.22 ADP + 0.022 capacity pm_folding + macromolecule b3946 (P32669) in the cytosol. production reaction for b3946 (µmol), no gene assigned.
- 10 macromolecule b3946 (P32669) [cytosol] + 241.085 fwd efficiency F6PA_iso2_enzyme [cytosol] + 241.085 rev efficiency F6PA_iso2_enzyme [cytosol] => 2.2 compartment density for c [cytosol] + 2.2 compartment density for cell [cell]. F6PA_iso2_enzyme concentration (µmol), encoded by fsaB.
- 0.001 N-Formylmethionyl-tRNA + 1.531 GTP + 2.298 H2O + 0.064 L-Alanyl-tRNA(Ala) + 0.01 L-Cysteinyl-tRNA(Cys) + 0.038 L-Aspartyl-tRNA(Asp) + 0.055 L-Glutamyl-tRNA(Glu) + 0.034 L-Phenylalanyl-tRNA(Phe) + 0.051 Glycyl-tRNA(Gly) + 0.018 L-Histidyl-tRNA(His) + 0.045 L-Isoleucyl-tRNA(Ile) + 0.029 L-Lysine-tRNA (Lys) + 0.09 L-Leucyl-tRNA(Leu) + 0.015 L-Methionyl-tRNA (Met) + 0.035 L-Asparaginyl-tRNA(Asn) + 0.029 L-Prolyl-tRNA(Pro) + 0.044 L-Glutaminyl-tRNA(Gln) + 0.047 L-Arginyl-tRNA(Arg) + 0.045 L-Seryl-tRNA(Ser) + 0.043 L-Threonyl-tRNA(Thr) + 0.04 L-Valyl-tRNA(Val) + 0.006 L-Tryptophanyl-tRNA(Trp) + 0.027 L-Tyrosyl-tRNA(Tyr) + 0.765 ATP => 0.016 TRNA(Met) + 0.001 L-Methionine + 0.001 Formate + 1.531 GDP + 2.296 Phosphate + 3.062 H+ + 0.064 TRNA(Ala) + 0.01 TRNA(Cys) + 0.038 TRNA(Asp) + 0.055 TRNA (Glu) + 0.034 TRNA(Phe) + 0.051 TRNA(Gly) + 0.018 TRNA(His) + 0.045 TRNA(Ile) + 0.029 TRNA(Lys) + 0.09 TRNA(Leu) + 0.035 TRNA Asn C10H17O10PR2 + 0.029 TRNA(Pro) + 0.044 TRNA(Gln) + 0.047 TRNA(Arg) + 0.045 TRNA(Ser) + 0.043 TRNA(Thr) + 0.04 TRNA(Val) + 0.006 TRNA(Trp) + 0.027 TRNA(Tyr) + 0.765 capacity pm_translation + 0.765 ADP + 0.0765 capacity pm_folding + macromolecule b3951 (P32674) in the cytosol. production reaction for b3951 (µmol), no gene assigned.
- macromolecule b3951 (P32674) [cytosol] + macromolecule b3952 (P32675) [cytosol] + 4.13357 fwd efficiency PFL_iso4_enzyme [cytosol] => 1.057 compartment density for c [cytosol] + 1.057 compartment density for cell [cell]. PFL_iso4_enzyme concentration (µmol), encoded by pflD and pflC.
- 0.001 N-Formylmethionyl-tRNA + 0.585 GTP + 0.879 H2O + 0.023 L-Alanyl-tRNA(Ala) + 0.01 L-Cysteinyl-tRNA(Cys) + 0.016 L-Aspartyl-tRNA(Asp) + 0.019 L-Glutamyl-tRNA(Glu) + 0.011 L-Phenylalanyl-tRNA(Phe) + 0.021 Glycyl-tRNA(Gly) + 0.004 L-Histidyl-tRNA(His) + 0.016 L-Isoleucyl-tRNA(Ile) + 0.012 L-Lysine-tRNA (Lys) + 0.033 L-Leucyl-tRNA(Leu) + 0.009 L-Methionyl-tRNA (Met) + 0.009 L-Asparaginyl-tRNA(Asn) + 0.015 L-Prolyl-tRNA(Pro) + 0.011 L-Glutaminyl-tRNA(Gln) + 0.025 L-Arginyl-tRNA(Arg) + 0.017 L-Seryl-tRNA(Ser) + 0.013 L-Threonyl-tRNA(Thr) + 0.022 L-Valyl-tRNA(Val) + 0.003 L-Tryptophanyl-tRNA(Trp) + 0.003 L-Tyrosyl-tRNA(Tyr) + 0.001 [4Fe-4S] iron-sulfur cluster + 0.292 ATP => 0.01 TRNA(Met) + 0.001 L-Methionine + 0.001 Formate + 0.585 GDP + 0.877 Phosphate + 1.17 H+ + 0.023 TRNA(Ala) + 0.01 TRNA(Cys) + 0.016 TRNA(Asp) + 0.019 TRNA (Glu) + 0.011 TRNA(Phe) + 0.021 TRNA(Gly) + 0.004 TRNA(His) + 0.016 TRNA(Ile) + 0.012 TRNA(Lys) + 0.033 TRNA(Leu) + 0.009 TRNA Asn C10H17O10PR2 + 0.015 TRNA(Pro) + 0.011 TRNA(Gln) + 0.025 TRNA(Arg) + 0.017 TRNA(Ser) + 0.013 TRNA(Thr) + 0.022 TRNA(Val) + 0.003 TRNA(Trp) + 0.003 TRNA(Tyr) + 0.292 capacity pm_translation + 0.292 ADP + 0.0292 capacity pm_folding + macromolecule b3952 (P32675) in the cytosol. production reaction for b3952 (µmol), no gene assigned.
- 0.001 N-Formylmethionyl-tRNA + 1.767 GTP + 2.652 H2O + 0.08 L-Alanyl-tRNA(Ala) + 0.008 L-Cysteinyl-tRNA(Cys) + 0.041 L-Aspartyl-tRNA(Asp) + 0.076 L-Glutamyl-tRNA(Glu) + 0.018 L-Phenylalanyl-tRNA(Phe) + 0.056 Glycyl-tRNA(Gly) + 0.013 L-Histidyl-tRNA(His) + 0.043 L-Isoleucyl-tRNA(Ile) + 0.042 L-Lysine-tRNA (Lys) + 0.118 L-Leucyl-tRNA(Leu) + 0.024 L-Methionyl-tRNA (Met) + 0.036 L-Asparaginyl-tRNA(Asn) + 0.045 L-Prolyl-tRNA(Pro) + 0.041 L-Glutaminyl-tRNA(Gln) + 0.058 L-Arginyl-tRNA(Arg) + 0.051 L-Seryl-tRNA(Ser) + 0.041 L-Threonyl-tRNA(Thr) + 0.05 L-Valyl-tRNA(Val) + 0.019 L-Tryptophanyl-tRNA(Trp) + 0.023 L-Tyrosyl-tRNA(Tyr) + 0.001 Magnesium + 0.883 ATP => 0.025 TRNA(Met) + 0.001 L-Methionine + 0.001 Formate + 1.767 GDP + 2.65 Phosphate + 3.534 H+ + 0.08 TRNA(Ala) + 0.008 TRNA(Cys) + 0.041 TRNA(Asp) + 0.076 TRNA (Glu) + 0.018 TRNA(Phe) + 0.056 TRNA(Gly) + 0.013 TRNA(His) + 0.043 TRNA(Ile) + 0.042 TRNA(Lys) + 0.118 TRNA(Leu) + 0.036 TRNA Asn C10H17O10PR2 + 0.045 TRNA(Pro) + 0.041 TRNA(Gln) + 0.058 TRNA(Arg) + 0.051 TRNA(Ser) + 0.041 TRNA(Thr) + 0.05 TRNA(Val) + 0.019 TRNA(Trp) + 0.023 TRNA(Tyr) + 0.883 capacity pm_translation + 0.883 ADP + 0.0883 capacity pm_folding + macromolecule b3956 (P00864) in the cytosol. production reaction for b3956 (µmol), no gene assigned.
- 4 macromolecule b3956 (P00864) [cytosol] + 486.33 fwd efficiency PPC_enzyme [cytosol] => 3.532 compartment density for c [cytosol] + 3.532 compartment density for cell [cell]. PPC_enzyme concentration (µmol), encoded by ppc.
- 0.001 N-Formylmethionyl-tRNA + 0.767 GTP + 1.152 H2O + 0.032 L-Alanyl-tRNA(Ala) + 0.008 L-Cysteinyl-tRNA(Cys) + 0.023 L-Aspartyl-tRNA(Asp) + 0.024 L-Glutamyl-tRNA(Glu) + 0.014 L-Phenylalanyl-tRNA(Phe) + 0.029 Glycyl-tRNA(Gly) + 0.017 L-Histidyl-tRNA(His) + 0.025 L-Isoleucyl-tRNA(Ile) + 0.014 L-Lysine-tRNA (Lys) + 0.044 L-Leucyl-tRNA(Leu) + 0.007 L-Methionyl-tRNA (Met) + 0.016 L-Asparaginyl-tRNA(Asn) + 0.028 L-Prolyl-tRNA(Pro) + 0.012 L-Glutaminyl-tRNA(Gln) + 0.018 L-Arginyl-tRNA(Arg) + 0.013 L-Seryl-tRNA(Ser) + 0.027 L-Threonyl-tRNA(Thr) + 0.018 L-Valyl-tRNA(Val) + 0.004 L-Tryptophanyl-tRNA(Trp) + 0.01 L-Tyrosyl-tRNA(Tyr) + 0.002 Zinc + 0.001 Reduced glutathione + 0.383 ATP => 0.008 TRNA(Met) + 0.001 L-Methionine + 0.001 Formate + 0.767 GDP + 1.15 Phosphate + 1.534 H+ + 0.032 TRNA(Ala) + 0.008 TRNA(Cys) + 0.023 TRNA(Asp) + 0.024 TRNA (Glu) + 0.014 TRNA(Phe) + 0.029 TRNA(Gly) + 0.017 TRNA(His) + 0.025 TRNA(Ile) + 0.014 TRNA(Lys) + 0.044 TRNA(Leu) + 0.016 TRNA Asn C10H17O10PR2 + 0.028 TRNA(Pro) + 0.012 TRNA(Gln) + 0.018 TRNA(Arg) + 0.013 TRNA(Ser) + 0.027 TRNA(Thr) + 0.018 TRNA(Val) + 0.004 TRNA(Trp) + 0.01 TRNA(Tyr) + 0.383 capacity pm_translation + 0.383 ADP + 0.0383 capacity pm_folding + macromolecule b3957 (P23908) in the cytosol. production reaction for b3957 (µmol), no gene assigned.
- 2 macromolecule b3957 (P23908) [cytosol] + 41.1906 fwd efficiency ACODA_enzyme [cytosol] => 0.766 compartment density for c [cytosol] + 0.766 compartment density for cell [cell]. ACODA_enzyme concentration (µmol), encoded by argE.
- 0.001 N-Formylmethionyl-tRNA + 0.669 GTP + 1.005 H2O + 0.04 L-Alanyl-tRNA(Ala) + 0.007 L-Cysteinyl-tRNA(Cys) + 0.015 L-Aspartyl-tRNA(Asp) + 0.015 L-Glutamyl-tRNA(Glu) + 0.014 L-Phenylalanyl-tRNA(Phe) + 0.026 Glycyl-tRNA(Gly) + 0.012 L-Histidyl-tRNA(His) + 0.018 L-Isoleucyl-tRNA(Ile) + 0.012 L-Lysine-tRNA (Lys) + 0.038 L-Leucyl-tRNA(Leu) + 0.003 L-Methionyl-tRNA (Met) + 0.014 L-Asparaginyl-tRNA(Asn) + 0.018 L-Prolyl-tRNA(Pro) + 0.019 L-Glutaminyl-tRNA(Gln) + 0.008 L-Arginyl-tRNA(Arg) + 0.016 L-Seryl-tRNA(Ser) + 0.017 L-Threonyl-tRNA(Thr) + 0.028 L-Valyl-tRNA(Val) + 0.002 L-Tryptophanyl-tRNA(Trp) + 0.012 L-Tyrosyl-tRNA(Tyr) + 0.334 ATP => 0.004 TRNA(Met) + 0.001 L-Methionine + 0.001 Formate + 0.669 GDP + 1.003 Phosphate + 1.338 H+ + 0.04 TRNA(Ala) + 0.007 TRNA(Cys) + 0.015 TRNA(Asp) + 0.015 TRNA (Glu) + 0.014 TRNA(Phe) + 0.026 TRNA(Gly) + 0.012 TRNA(His) + 0.018 TRNA(Ile) + 0.012 TRNA(Lys) + 0.038 TRNA(Leu) + 0.014 TRNA Asn C10H17O10PR2 + 0.018 TRNA(Pro) + 0.019 TRNA(Gln) + 0.008 TRNA(Arg) + 0.016 TRNA(Ser) + 0.017 TRNA(Thr) + 0.028 TRNA(Val) + 0.002 TRNA(Trp) + 0.012 TRNA(Tyr) + 0.334 capacity pm_translation + 0.334 ADP + 0.0334 capacity pm_folding + macromolecule b3958 (P11446) in the cytosol. production reaction for b3958 (µmol), no gene assigned.
- macromolecule b3958 (P11446) [cytosol] + 23.1431 fwd efficiency AGPR_enzyme [cytosol] + 25.7146 rev efficiency AGPR_enzyme [cytosol] => 0.334 compartment density for c [cytosol] + 0.334 compartment density for cell [cell]. AGPR_enzyme concentration (µmol), encoded by argC.
- 0.001 N-Formylmethionyl-tRNA + 0.517 GTP + 0.777 H2O + 0.03 L-Alanyl-tRNA(Ala) + 0.001 L-Cysteinyl-tRNA(Cys) + 0.015 L-Aspartyl-tRNA(Asp) + 0.013 L-Glutamyl-tRNA(Glu) + 0.003 L-Phenylalanyl-tRNA(Phe) + 0.027 Glycyl-tRNA(Gly) + 0.005 L-Histidyl-tRNA(His) + 0.018 L-Isoleucyl-tRNA(Ile) + 0.013 L-Lysine-tRNA (Lys) + 0.037 L-Leucyl-tRNA(Leu) + 0.008 L-Methionyl-tRNA (Met) + 0.011 L-Asparaginyl-tRNA(Asn) + 0.01 L-Prolyl-tRNA(Pro) + 0.011 L-Glutaminyl-tRNA(Gln) + 0.009 L-Arginyl-tRNA(Arg) + 0.011 L-Seryl-tRNA(Ser) + 0.012 L-Threonyl-tRNA(Thr) + 0.02 L-Valyl-tRNA(Val) + 0.002 L-Tryptophanyl-tRNA(Trp) + 0.002 L-Tyrosyl-tRNA(Tyr) + 0.258 ATP => 0.009 TRNA(Met) + 0.001 L-Methionine + 0.001 Formate + 0.517 GDP + 0.775 Phosphate + 1.034 H+ + 0.03 TRNA(Ala) + 0.001 TRNA(Cys) + 0.015 TRNA(Asp) + 0.013 TRNA (Glu) + 0.003 TRNA(Phe) + 0.027 TRNA(Gly) + 0.005 TRNA(His) + 0.018 TRNA(Ile) + 0.013 TRNA(Lys) + 0.037 TRNA(Leu) + 0.011 TRNA Asn C10H17O10PR2 + 0.01 TRNA(Pro) + 0.011 TRNA(Gln) + 0.009 TRNA(Arg) + 0.011 TRNA(Ser) + 0.012 TRNA(Thr) + 0.02 TRNA(Val) + 0.002 TRNA(Trp) + 0.002 TRNA(Tyr) + 0.258 capacity pm_translation + 0.258 ADP + 0.0258 capacity pm_folding + macromolecule b3959 (P0A6C8) in the cytosol. production reaction for b3959 (µmol), no gene assigned.
- 2 macromolecule b3959 (P0A6C8) [cytosol] + 13.8254 fwd efficiency ACGK_enzyme [cytosol] => 0.516 compartment density for c [cytosol] + 0.516 compartment density for cell [cell]. ACGK_enzyme concentration (µmol), encoded by argB.
- 0.001 N-Formylmethionyl-tRNA + 0.915 GTP + 1.374 H2O + 0.054 L-Alanyl-tRNA(Ala) + 0.007 L-Cysteinyl-tRNA(Cys) + 0.033 L-Aspartyl-tRNA(Asp) + 0.03 L-Glutamyl-tRNA(Glu) + 0.014 L-Phenylalanyl-tRNA(Phe) + 0.032 Glycyl-tRNA(Gly) + 0.009 L-Histidyl-tRNA(His) + 0.014 L-Isoleucyl-tRNA(Ile) + 0.021 L-Lysine-tRNA (Lys) + 0.059 L-Leucyl-tRNA(Leu) + 0.01 L-Methionyl-tRNA (Met) + 0.011 L-Asparaginyl-tRNA(Asn) + 0.013 L-Prolyl-tRNA(Pro) + 0.033 L-Glutaminyl-tRNA(Gln) + 0.026 L-Arginyl-tRNA(Arg) + 0.025 L-Seryl-tRNA(Ser) + 0.018 L-Threonyl-tRNA(Thr) + 0.033 L-Valyl-tRNA(Val) + 0.007 L-Tryptophanyl-tRNA(Trp) + 0.008 L-Tyrosyl-tRNA(Tyr) + 0.457 ATP => 0.011 TRNA(Met) + 0.001 L-Methionine + 0.001 Formate + 0.915 GDP + 1.372 Phosphate + 1.83 H+ + 0.054 TRNA(Ala) + 0.007 TRNA(Cys) + 0.033 TRNA(Asp) + 0.03 TRNA (Glu) + 0.014 TRNA(Phe) + 0.032 TRNA(Gly) + 0.009 TRNA(His) + 0.014 TRNA(Ile) + 0.021 TRNA(Lys) + 0.059 TRNA(Leu) + 0.011 TRNA Asn C10H17O10PR2 + 0.013 TRNA(Pro) + 0.033 TRNA(Gln) + 0.026 TRNA(Arg) + 0.025 TRNA(Ser) + 0.018 TRNA(Thr) + 0.033 TRNA(Val) + 0.007 TRNA(Trp) + 0.008 TRNA(Tyr) + 0.457 capacity pm_translation + 0.457 ADP + 0.0457 capacity pm_folding + macromolecule b3960 (P11447) in the cytosol. production reaction for b3960 (µmol), no gene assigned.
- macromolecule b3960 (P11447) [cytosol] + 15.3183 fwd efficiency ARGSL_enzyme [cytosol] + 13.7865 rev efficiency ARGSL_enzyme [cytosol] => 0.457 compartment density for c [cytosol] + 0.457 compartment density for cell [cell]. ARGSL_enzyme concentration (µmol), encoded by argH.
- 0.001 N-Formylmethionyl-tRNA + 0.933 GTP + 1.401 H2O + 0.04 L-Alanyl-tRNA(Ala) + 0.008 L-Cysteinyl-tRNA(Cys) + 0.025 L-Aspartyl-tRNA(Asp) + 0.028 L-Glutamyl-tRNA(Glu) + 0.015 L-Phenylalanyl-tRNA(Phe) + 0.043 Glycyl-tRNA(Gly) + 0.021 L-Histidyl-tRNA(His) + 0.036 L-Isoleucyl-tRNA(Ile) + 0.017 L-Lysine-tRNA (Lys) + 0.036 L-Leucyl-tRNA(Leu) + 0.012 L-Methionyl-tRNA (Met) + 0.021 L-Asparaginyl-tRNA(Asn) + 0.015 L-Prolyl-tRNA(Pro) + 0.02 L-Glutaminyl-tRNA(Gln) + 0.026 L-Arginyl-tRNA(Arg) + 0.026 L-Seryl-tRNA(Ser) + 0.024 L-Threonyl-tRNA(Thr) + 0.03 L-Valyl-tRNA(Val) + 0.002 L-Tryptophanyl-tRNA(Trp) + 0.021 L-Tyrosyl-tRNA(Tyr) + 0.001 FAD + 0.466 ATP => 0.013 TRNA(Met) + 0.001 L-Methionine + 0.001 Formate + 0.933 GDP + 1.399 Phosphate + 1.866 H+ + 0.04 TRNA(Ala) + 0.008 TRNA(Cys) + 0.025 TRNA(Asp) + 0.028 TRNA (Glu) + 0.015 TRNA(Phe) + 0.043 TRNA(Gly) + 0.021 TRNA(His) + 0.036 TRNA(Ile) + 0.017 TRNA(Lys) + 0.036 TRNA(Leu) + 0.021 TRNA Asn C10H17O10PR2 + 0.015 TRNA(Pro) + 0.02 TRNA(Gln) + 0.026 TRNA(Arg) + 0.026 TRNA(Ser) + 0.024 TRNA(Thr) + 0.03 TRNA(Val) + 0.002 TRNA(Trp) + 0.021 TRNA(Tyr) + 0.466 capacity pm_translation + 0.466 ADP + 0.0466 capacity pm_folding + macromolecule b3962 (P27306) in the cytosol. production reaction for b3962 (µmol), no gene assigned.
- 8 macromolecule b3962 (P27306) [cytosol] + 131.789 fwd efficiency NADTRHD_enzyme [cytosol] => 3.728 compartment density for c [cytosol] + 3.728 compartment density for cell [cell]. NADTRHD_enzyme concentration (µmol), encoded by sthA.